Inositol phosphate metabolism - Mesorhizobium sp. WSM4904
KEGG pathway mews00562
Organism: Mesorhizobium sp. WSM4904 (Prokaryotes > Bacteria > Alphaproteobacteria > Mesorhizobium)
Genes are placed on KEGG's reference pathway by orthology. The organism may not use every step.
Only part of this genome's gene assignments is listed here.
Class: Metabolism > Carbohydrate metabolism

[Reactions]
* myo-Inositol <=> 2,4,6/3,5-Pentahydroxycyclohexanone. myo-Inositol + NAD+ <=> 2,4,6/3,5-Pentahydroxycyclohexanone + NADH + H+ (R01183, EC 1.1.1.18). Catalysed by myo-inositol 2-dehydrogenase / D-chiro-inositol 1-dehydrogenase: iolG (QAZ47_02485), iolG (QAZ47_02610).
* 2,4,6/3,5-Pentahydroxycyclohexanone <=> 3D-3,5/4-Trihydroxycyclohexane-1,2-dione. 2,4,6/3,5-Pentahydroxycyclohexanone <=> 3D-3,5/4-Trihydroxycyclohexane-1,2-dione + H2O (R02782, EC 4.2.1.44). Catalysed by inosose dehydratase: iolE (QAZ47_02460), iolE (QAZ47_02560).
* 2-Deoxy-5-keto-D-gluconic acid => 2-Deoxy-5-keto-D-gluconic acid 6-phosphate. 2-Deoxy-5-keto-D-gluconic acid + ATP <=> 2-Deoxy-5-keto-D-gluconic acid 6-phosphate + ADP (R05661, EC 2.7.1.92). Catalysed by 5-dehydro-2-deoxygluconokinase: iolC (QAZ47_02570).
* Glycerone phosphate => D-Glyceraldehyde 3-phosphate. D-Glyceraldehyde 3-phosphate <=> Glycerone phosphate (R01015, EC 5.3.1.1). Catalysed by triosephosphate isomerase (TIM): tpiA (QAZ47_20550).
* 1D-chiro-Inositol <=> 1-Keto-D-chiro-inositol. 1D-chiro-Inositol + NAD+ <=> 1-Keto-D-chiro-inositol + NADH + H+ (R09951, EC 1.1.1.369). Catalysed by myo-inositol 2-dehydrogenase / D-chiro-inositol 1-dehydrogenase: iolG.
